KBase model GCF_000010525.1: L-idonate degradation
Organism: Azorhizobium caulinodans ORS 571
3 reactions and 2 genes.
The model file names no subsystems; reactions are grouped by the subsystem or pathway that their identifiers have in BiGG, VMH, KEGG or MetaCyc, so a group may be only a fragment of its pathway.

reaction | equation | compartment | EC | gene rule | PMID
D-Gluconate:NADP+ 5-oxidoreductase | NADP + GLCN ⇌ NADPH + H+ + 5-Dehydrogluconate | cytosol | 1.1.1.69 | AZC_RS13515 | -
L-Idonate:NADP oxidoreductase | NADP + L-Idonate ⇌ NADPH + H+ + 5-Dehydrogluconate | cytosol | 1.1.1.128, 1.1.1.264 | AZC_RS13510 | -
L-Idonate:NAD oxidoreductase | NAD + L-Idonate ⇌ NADH + H+ + 5-Dehydrogluconate | cytosol | 1.1.1.264, 1.1.1.366 | AZC_RS13510 | -